# Lysosome - Microbacterium sp. SGAir0570
KEGG pathway mics04142
Organism: Microbacterium sp. SGAir0570 (Prokaryotes > Bacteria > Actinomycetota > Microbacterium)
Derived from the reference map by orthology, which does not show that the pathway is active here.
Class: Cellular Processes > Transport and catabolism

Genes
  C1N74_02865: beta-glycosidase [K01201; EC 3.2.1.45]
  C1N74_12595: beta-N-acetylhexosaminidase [K12373; EC 3.2.1.52]
  C1N74_15390: hypothetical protein [K01192; EC 3.2.1.25]
  C1N74_15450: beta-mannosidase [K01192; EC 3.2.1.25]
